AGORA2 Escherichia coli KTE155: Fatty acid biosynthesis
Organism: Escherichia coli KTE155
3 reactions and 2 genes.

- 3-Hydroxy-OPC4-CoA + Nicotinamide adenine dinucleotide <-> 3-Oxo-OPC4-CoA + proton + Nicotinamide adenine dinucleotide - reduced in the cytosol. 3-Hydroxy-OPC4-CoA :NAD+ Oxidoreductase, encoded by A319_RS08180 or A319_RS00790.
- 3-Hydroxy-OPC6-CoA + Nicotinamide adenine dinucleotide <-> 3-Oxo-OPC6-CoA + proton + Nicotinamide adenine dinucleotide - reduced in the cytosol. 3-Hydroxy-OPC6-CoA:NAD+ Oxidoreductase, encoded by A319_RS08180 or A319_RS00790.
- 3-Hydroxy-OPC8-CoA + Nicotinamide adenine dinucleotide <-> 3-Oxo-OPC8-CoA + proton + Nicotinamide adenine dinucleotide - reduced in the cytosol. 3-Hydroxy-OPC8-CoA:NAD+ Oxidoreductase, encoded by A319_RS08180 or A319_RS00790.